515619.6 (emmamglass/PATHGENN): Methane metabolism
Organism: Agathobacter rectalis ATCC 33656
9 reactions and 13 genes.
The model file names no subsystems; reactions are grouped by the subsystem or pathway that their identifiers have in BiGG, VMH, KEGG or MetaCyc, so a group may be only a fragment of its pathway.
The model names genes by KEGG entries, such as dba:Dbac_1566. These are probably homologs, not this organism's own genes.

1. rxn07849 (rxn07849_c), EC 1.2.99.5
   Formylmethanofuran + H2O ⇌ Formate + Methanofuran  (cytosol)
   Genes: dba:Dbac_1566

2. Formate dehydrogenase (NADP+) (rxn33750_c), EC 1.17.1.10, 1.2.1.43
   NADP + Formate → NADPH + CO2  (cytosol)
   Genes: dbr:Deba_1743

3. Fructose-Bisphosphate Aldolase, Putative (rxn31335_c), EC 4.1.2.13
   Glyceraldehyde3-phosphate + Glycerone-phosphate ⇌ D-fructose-1,6-bisphosphate  (cytosol)
   Genes: ere:EUBREC_0700 or htl:HPTL_0834

4. Fructose-1,6-Bisphosphatase, Putative / D-Fructose-1,6-Bisphosphate 1-Phosphohydrolase, Putative / Fbpase, Putative (rxn31218_c), EC 3.1.3.11
   H2O + D-fructose-1,6-bisphosphate ⇌ Phosphate + D-fructose-6-phosphate  (cytosol)
   Genes: ere:EUBREC_0921 or ere:EUBREC_1460

5. Phosphofructokinase (rxn34257_c), EC 2.7.1.11
   ATP + D-fructose-6-phosphate ⇌ ADP + H+ + D-fructose-1,6-bisphosphate  (cytosol)
   Genes: ert:EUR_20890 or ere:EUBREC_2314 or ere:EUBREC_0327

6. 5,10-methylenetetrahydromethanopterin:glycine hydroxymethyltransferase (rxn15964_c), EC 2.1.2.-, 2.1.2.1
   H4MPT + L-Serine ⇌ 5,10-Methylenetetrahydromethanopterin + H2O + Glycine  (cytosol)
   Genes: emt:CPZ25_004365 or ere:EUBREC_1119

7. L-glutamate:coenzyme F420-0 ligase (GDP-forming) (rxn16236_c), EC 6.3.2.31
   10-[(2S,3S,4R)-5-{[(1S)-1-carboxylatoethyl phosphonato]oxy}-2,3,4-trihydroxypentyl]-8-hydroxy- 2,4-dioxo-2H,3H,4H,10H-pyrimido[4,5-b]quinolin-3-ide + L-Glutamate + GTP → Coenzyme F420-1 + Phosphate + GDP + H+  (cytosol)
   Genes: rrd:RradSPS_0882

8. L-glutamate:coenzyme F420-1 ligase (GDP-forming) (rxn16237_c), EC 6.3.2.34
   Coenzyme F420-1 + L-Glutamate + GTP → Coenzyme F420 + Phosphate + GDP + H+  (cytosol)
   Genes: rrd:RradSPS_0882

9. carbon-monoxide,water:ferredoxin oxidoreductase (rxn33380_c), EC 1.2.7.4
   CO2 + 3 H+ + Reducedferredoxin ⇌ H2O + CO + Oxidizedferredoxin  (cytosol)
   Genes: twi:Thewi_0374